RNA degradation - Corynebacterium ulcerans 210931
KEGG pathway cuq03018
Organism: Corynebacterium ulcerans 210931 (Prokaryotes > Bacteria > Actinomycetota > Corynebacterium)
The steps and any description are KEGG's general ones. This genome's genes are matched to them by orthology.
Class: Genetic Information Processing > Folding, sorting and degradation

The correct processing, quality control and turnover of cellular RNA molecules are critical to many aspects in the expression of genetic information. In eukaryotes, two major pathways of mRNA decay exist and both pathways are initiated by poly(A) shortening of the mRNA. In the 5' to 3' pathway, this is followed by decapping which then permits the 5' to 3' exonucleolytic degradation of transcripts. In the 3' to 5' pathway, the exosome, a large multisubunit complex, plays a key role. The exosome exists in archaeal cells, too. In bacteria, endoribonuclease E, a key enzyme involved in RNA decay and processing, organizes a protein complex called degradosome. RNase E or R interacts with the phosphate-dependent exoribonuclease polynucleotide phosphorylase, DEAD-box helicases, and additional factors in the RNA-degrading complex.

[Genes]
- rne (Cul210931_1661): Ribonuclease E [K08300; EC 3.1.26.12]
- eno (Cul210931_0760): Enolase [K01689; EC 4.2.1.11]
- pnp (Cul210931_1335): PPolyribonucleotide nucleotidyltransferase [K00962; EC 2.7.7.8]
- deaD (Cul210931_0860): ATP-dependent RNA helicase [K05592; EC 5.6.2.7]
- rho (Cul210931_0887): Transcription termination factor [K03628]
- Cul210931_1331: Ribonuclease j [K12574; EC 3.1.-.-]
- dnaK (Cul210931_2050): Chaperone protein DnaK (HSP70) (Heat shock 70 kDa protein) (Heat shock protein 70) [K04043]
- groEl2 (Cul210931_1958): 60 kDa chaperonin (GroEL protein) (Protein Cpn60) [K04077; EC 5.6.1.7]
- groL (Cul210931_0473): 60 kDa chaperonin [K04077; EC 5.6.1.7]
- pvdS (Cul210931_0731): Transcriptional regulatory protein [K22468; EC 2.7.4.34]
- Cul210931_1952: Polyphosphate kinase [K22468; EC 2.7.4.34]
- cca (Cul210931_2279): tRNA nucleotidyltransferase [K00970; EC 2.7.7.19]
